Path2Models BMID000000141337: Biosynthesis of ansamycins
Organism: Chloroherpeton thalassium (strain ATCC 35110 / GB-78)
1 reaction and 4 genes.
The model assigns no subsystems; reactions are grouped by the KEGG pathway of their KEGG reaction, so a group may be only a fragment of its pathway. Arrows are two-way because the pipeline did not curate directions.

1. sedoheptulose-7-phosphate:D-glyceraldehyde-3-phosphate glycolaldehydetransferase (MNXR60191_i), EC 2.2.1.-, 2.2.1.1
   sedoheptulose 7-phosphate(2-) + 1-deoxy-1-imino-D-erythrose 4-phosphate <-> 3-amino-3-deoxy-D-fructose 6-phosphate + D-ribose 5-phosphate  (intracellular)
   Genes: Ctha_1155 or Ctha_1201 or Ctha_2089 or Ctha_2090